AGORA2 Escherichia coli EC1865: Taurine and hypotaurine metabolism
Organism: Escherichia coli EC1865
3 reactions and 8 genes.

- L-cysteate(1-) + H+ => CO2 + Taurine in the cytosol. 3-Sulfoalanine Carboxy-Lyase (EC 4.1.1.15, 4.1.1.29), encoded by WP_001295380.1 or WP_000978647.1. Rhea 25224; KEGG R01682; MetaNetX MNXR101032.
- L-arginine + Taurine <=> Ornithine + Taurocyamine in the cytosol. L-arginine:taurine amidinotransferase, encoded by BD95_RS01940 or BD95_RS06540 or WP_000130189.1 or BD95_RS27260 or BD95_RS18820.
- H2O + Hypotaurine + NAD+ <=> H+ + NADH + Taurine in the cytosol. Hypotaurine:NAD+ Oxidoreductase, encoded by WP_000160809.1. MetaNetX MNXR105333.